blankName (JBiaggi/GECKO): Tryptophan metabolism
Organism: Yarrowia lipolytica CLIB122
11 reactions and 8 genes.

1. L-tryptophan:oxygen 2,3-oxidoreductase (decyclizing)
   oxygen + L-tryptophan => N-formyl-L-kynurenine  (cytoplasm)
   Genes: YALI0F26455g

2. N-formyl-L-kynurenine amidohydrolase
   H2O + N-formyl-L-kynurenine => H+_p+1 + formate + L-kynurenine  (cytoplasm)
   Genes: YALI0E28787g

3. kynurenine 3-monooxygenase
   H+_p+1 + NADPH + oxygen + L-kynurenine => H2O + NADP(+) + 3-hydroxy-L-kynurenine  (cytoplasm)
   Genes: YALI0D09867g

4. 3-hydroxy-L-kynurenine hydrolase
   H2O + 3-hydroxy-L-kynurenine => 3-hydroxyanthranilate + L-alanine  (cytoplasm)
   Genes: YALI0B22902g

5. 3-hydroxyanthranilate 3,4-dioxygenase
   oxygen + 3-hydroxyanthranilate => H+_p+1 + 2-amino-3-carboxymuconate-6-semialdehyde  (cytoplasm)
   Genes: YALI0B02852g

6. kynurenine aminotransferase
   pyruvate + L-kynurenine <=> L-alanine + kynurenic acid  (cytoplasm)
   Genes: YALI0E28787g

7. spontaneous kynurenic acid to quinaldic acid
   kynurenic acid => quinaldic acid  (cytoplasm)

8. kynureninase
   H2O + L-kynurenine => H+_p+1 + L-alanine + anthranilate  (cytoplasm)
   Genes: YALI0B22902g

9. tryptophan transaminase
   2-oxoglutarate + L-tryptophan => L-glutamate + indole-3-pyruvate  (cytoplasm)
   Genes: YALI0E20977g

10. tryptophanyl-tRNA synthetase
   ATP + L-tryptophan + tRNA(Trp) => AMP + diphosphate + Trp-tRNA(Trp)_C26H31N7O11PR(C5H8O6PR)n  (cytoplasm)
   Genes: YALI0B08943g

11. tryptophanyl-tRNA synthetase
   ATP + L-tryptophan + tRNA(Trp), mitchondrial => AMP + diphosphate + Trp-tRNA(Trp)_C26H31N7O11PR(C5H8O6PR)n  (mitochondrion)
   Genes: YALI0C18425g